Gut microbiome atlas model msp_0007: Glyoxylate and dicarboxylate metabolism
Organism: Bacteroides ovatus (metagenomic species pangenome msp_0007)
17 reactions.
The model file names no subsystems; reactions are grouped by the subsystem or pathway that their identifiers have in BiGG, VMH, KEGG or MetaCyc, so a group may be only a fragment of its pathway.

1. hydrogen-peroxide:hydrogen-peroxide oxidoreductase, EC 1.11.1.6
   2 H2O2 => 2 H2O + O2  (cytosol)

2. 4-Hydroxy-2-oxoglutarate glyoxylate-lyase, EC 4.1.3.16, 4.1.1.3, 4.1.2.14
   4-Hydroxy-2-oxoglutarate => Pyruvate + Glyoxalate  (cytosol)

3. Glycolate:NAD+ oxidoreductase, EC 1.1.1.26, 1.1.1.29
   NADH + Glyoxalate + H+ => NAD + Glycolate  (cytosol)

4. (S)-2-Hydroxy-acid:oxygen 2-oxidoreductase, EC 1.1.3.15
   O2 + Glycolate => H2O2 + Glyoxalate  (cytosol)

5. 10-Formyltetrahydrofolate amidohydrolase, EC 3.5.1.10
   H2O + 10-Formyltetrahydrofolate => Formate + H+ + Tetrahydrofolate  (cytosol)

6. Formate:NAD+ oxidoreductase, EC 1.2.1.2
   NAD + Formate => NADH + CO2  (cytosol)

7. glycine synthase, EC 2.1.2.10
   NAD + Glycine + Tetrahydrofolate <=> NADH + CO2 + NH3 + 5-10-Methylenetetrahydrofolate  (cytosol)

8. 2-Phosphoglycolate phosphohydrolase, EC 3.1.3.18
   H2O + 2-Phosphoglycolate => Phosphate + H+ + Glycolate  (cytosol)

9. (R)-Glycerate:NAD+ oxidoreductase, EC 1.1.1.60
   NADH + H+ + Tartronate semialdehyde => NAD + Glycerate  (cytosol)

10. (R)-Glycerate:NADP+ oxidoreductase, EC 1.1.1.60
   NADPH + H+ + Tartronate semialdehyde => NADP + Glycerate  (cytosol)

11. Glycol:NAD+ oxidoreductase, EC 1.1.1.77
   NAD + 1,2-Ethanediol <=> NADH + H+ + Glycolaldehyde  (cytosol)

12. glycolaldehyde:NAD+ oxidoreductase, EC 1.2.1.21
   H2O + NAD + Glycolaldehyde => NADH + 2 H+ + Glycolate  (cytosol)

13. (R)-3-Hydroxybutanoyl-CoA:NADP+ oxidoreductase, EC 1.1.1.36
   NADPH + H+ + Acetoacetyl-CoA => NADP + (R)-3-Hydroxybutanoyl-CoA  (cytosol)

14. meso-Tartaric acid:NAD+ oxidoreductase, EC 1.1.1.93
   NADH + H+ + Oxaloglycolate => NAD + meso-Tartrate  (cytosol)

15. tartrate dehydrogenase, EC 1.1.1.93
   NADH + H+ + Oxaloglycolate => NAD + Tartrate  (cytosol)

16. (R,R)-Tartrate hydro-lyase, EC 4.2.1.32, 4.2.1.81
   Tartrate => H2O + Oxaloacetate  (cytosol)

17. L-Glutamate:ferredoxin oxidoreductase (transaminating), EC 1.4.7.1
   2-Oxoglutarate + L-Glutamine + 2 H+ + 2 Reducedferredoxin => 2 L-Glutamate + 2 Oxidizedferredoxin  (cytosol)